One subsystem of M14_Zielinski_2017_core (PhysiCelldFBA/dfba_sbml_models), a genome-scale metabolic model of Homo sapiens: 4 reactions and 4 genes.
The model file names no subsystems; reactions are grouped by the subsystem or pathway that their identifiers have in BiGG, VMH, KEGG or MetaCyc, so a group may be only a fragment of its pathway.

1. 4-Hydroxyphenylpyruvate:oxygen oxidoreductase, EC 1.13.11.27
   3-(4-Hydroxyphenyl)pyruvate + O2 -> CO2 + Homogentisate  (cytosol)
   Genes: HPD

2. Homogentisate:oxygen 1,2-oxidoreductase (decyclizing), EC 1.13.11.5
   Homogentisate + O2 -> 4-Maleylacetoacetate + H+  (cytosol)
   Genes: HGD

3. maleylacetoacetate isomerase, EC 5.2.1.2
   4-Maleylacetoacetate -> 4-Fumarylacetoacetate  (cytosol)
   Genes: GSTZ1 or GSTZ1 or GSTZ1

4. fumarylacetoacetase, EC 3.7.1.2
   4-Fumarylacetoacetate + H2O -> Acetoacetate + Fumarate + H+  (cytosol)
   Genes: FAH

Genes: HPD, FAH, HGD, GSTZ1

Subsystem: Tyrosine metabolism